One subsystem of Aliivibrio_sp_A31_bc75_testmultiplegenomes (TheMEMOLab/SalmonMicrobialGenomeAtlas_SMGA), a genome-scale metabolic model of an organism or community that the file does not name: 17 reactions and 19 genes.
The model file names no subsystems; reactions are grouped by the subsystem or pathway that their identifiers have in BiGG, VMH, KEGG or MetaCyc, so a group may be only a fragment of its pathway.

1. ATP D ribose 5 phosphotransferase, EC 2.7.1.15
   ATP + D-Ribose => H+ + ADP + Alpha-D-Ribose 5-phosphate  (cytosol)
   Genes: Aliivibrio_sp._A31_bc75__testmultiplegenomes.RAST.CDS.335

2. ATP D ribose 5 phosphate diphosphotransferase, EC 2.7.6.1
   ATP + Alpha-D-Ribose 5-phosphate <=> H+ + AMP + 5-Phospho-alpha-D-ribose 1-diphosphate  (cytosol)
   Genes: Aliivibrio_sp._A31_bc75__testmultiplegenomes.RAST.CDS.1108

3. D ribose 5 phosphate aldose ketose isomerase, EC 5.3.1.6
   Alpha-D-Ribose 5-phosphate <=> D-Ribulose 5-phosphate  (cytosol)
   Genes: Aliivibrio_sp._A31_bc75__testmultiplegenomes.RAST.CDS.2376

4. D Ribulose 5 phosphate 3 epimerase, EC 5.1.3.1
   D-Ribulose 5-phosphate <=> D-Xylulose 5-phosphate  (cytosol)
   Genes: Aliivibrio_sp._A31_bc75__testmultiplegenomes.RAST.CDS.2171

5. Sedoheptulose 7 phosphate D glyceraldehyde 3 phosphate glycolaldehyde transferase, EC 2.2.1.1
   Glyceraldehyde 3-phosphate + Sedoheptulose 7-phosphate <=> Alpha-D-Ribose 5-phosphate + D-Xylulose 5-phosphate  (cytosol)
   Genes: Aliivibrio_sp._A31_bc75__testmultiplegenomes.RAST.CDS.3284 or Aliivibrio_sp._A31_bc75__testmultiplegenomes.RAST.CDS.2335

6. D Ribose 1 5 phosphomutase, EC 5.4.2.2, 5.4.2.7
   Alpha-D-Ribose 1-phosphate <=> Alpha-D-Ribose 5-phosphate  (cytosol)
   Genes: Aliivibrio_sp._A31_bc75__testmultiplegenomes.RAST.CDS.1382

7. ATP 2 dehydro 3 deoxy D gluconate 6 phosphotransferase, EC 2.7.1.178, 2.7.1.45
   ATP + 2-Dehydro-3-deoxy-D-gluconate => H+ + ADP + 2-Dehydro-3-deoxy-D-gluconate 6-phosphate  (cytosol)
   Genes: Aliivibrio_sp._A31_bc75__testmultiplegenomes.RAST.CDS.3018 or Aliivibrio_sp._A31_bc75__testmultiplegenomes.RAST.CDS.2849

8. 2 dehydro 3 deoxy D gluconate 6 phosphate D glyceraldehyde 3 phosphate lyase, EC 4.1.2.-, 4.1.2.14
   2-Dehydro-3-deoxy-D-gluconate 6-phosphate => Pyruvate + Glyceraldehyde 3-phosphate  (cytosol)
   Genes: Aliivibrio_sp._A31_bc75__testmultiplegenomes.RAST.CDS.3019 or Aliivibrio_sp._A31_bc75__testmultiplegenomes.RAST.CDS.581 or Aliivibrio_sp._A31_bc75__testmultiplegenomes.RAST.CDS.1795 or Aliivibrio_sp._A31_bc75__testmultiplegenomes.RAST.CDS.2850

9. 2 deoxy D ribose 5 phosphate acetaldehyde lyase D glyceraldehyde 3 phosphate forming, EC 4.1.2.4
   2-Deoxy-D-ribose 5-phosphate <=> Acetaldehyde + Glyceraldehyde 3-phosphate  (cytosol)
   Genes: Aliivibrio_sp._A31_bc75__testmultiplegenomes.RAST.CDS.1384

10. sedoheptulose 7 phosphate D glyceraldehyde 3 phosphate glyceronetransferase, EC 2.2.1.2
   Glyceraldehyde 3-phosphate + Sedoheptulose 7-phosphate <=> D-Fructose 6-phosphate + D-Erythrose 4-phosphate  (cytosol)
   Genes: Aliivibrio_sp._A31_bc75__testmultiplegenomes.RAST.CDS.3285

11. ATP D Gluconate 6 phosphotransferase, EC 2.7.1.12
   ATP + D-Gluconate => H+ + ADP + 6-Phospho-D-gluconate  (cytosol)
   Genes: Aliivibrio_sp._A31_bc75__testmultiplegenomes.RAST.CDS.583

12. 6 phospho D gluconate NADP plus 2 oxidoreductase decarboxylating, EC 1.1.1.351, 1.1.1.44
   Nicotinamide adenine dinucleotide phosphate + 6-Phospho-D-gluconate => CO2 + Nicotinamide adenine dinucleotide phosphate - reduced + D-Ribulose 5-phosphate  (cytosol)
   Genes: Aliivibrio_sp._A31_bc75__testmultiplegenomes.RAST.CDS.3638 or Aliivibrio_sp._A31_bc75__testmultiplegenomes.RAST.CDS.3638

13. 6 Phospho D gluconate hydro lyase2 dehydro 3 deoxy 6 phospho D gluconate forming, EC 4.2.1.12
   6-Phospho-D-gluconate => H2O + 2-Dehydro-3-deoxy-D-gluconate 6-phosphate  (cytosol)
   Genes: Aliivibrio_sp._A31_bc75__testmultiplegenomes.RAST.CDS.584

14. 6 Phospho D gluconate hydro lyase2 dehydro 3 deoxy 6 phospho D gluconate forming, EC 4.2.1.12
   6-Phospho-D-gluconate => H2O + 2-Dehydro-3-deoxy-D-galactonate 6-phosphate  (cytosol)
   Genes: Aliivibrio_sp._A31_bc75__testmultiplegenomes.RAST.CDS.584

15. 6 Phospho D glucono 1 5 lactone lactonohydrolase, EC 3.1.1.31
   H2O + 6-phospho-D-glucono-1,5-lactone => H+ + 6-Phospho-D-gluconate  (cytosol)
   Genes: Aliivibrio_sp._A31_bc75__testmultiplegenomes.RAST.CDS.3639

16. 2 deoxy D ribose 1 phosphate 1 5 phosphomutase, EC 5.4.2.7
   2-Deoxy-D-ribose 1-phosphate <=> 2-Deoxy-D-ribose 5-phosphate  (cytosol)
   Genes: Aliivibrio_sp._A31_bc75__testmultiplegenomes.RAST.CDS.1382

17. R02750, EC 2.7.1.15
   H+ + ADP + 2-Deoxy-D-ribose 5-phosphate <=> ATP + Deoxyribose  (cytosol)
   Genes: Aliivibrio_sp._A31_bc75__testmultiplegenomes.RAST.CDS.335

Genes: Aliivibrio_sp._A31_bc75__testmultiplegenomes.RAST.CDS.1108, Aliivibrio_sp._A31_bc75__testmultiplegenomes.RAST.CDS.335, Aliivibrio_sp._A31_bc75__testmultiplegenomes.RAST.CDS.2376, Aliivibrio_sp._A31_bc75__testmultiplegenomes.RAST.CDS.1382, Aliivibrio_sp._A31_bc75__testmultiplegenomes.RAST.CDS.1384, Aliivibrio_sp._A31_bc75__testmultiplegenomes.RAST.CDS.3638, Aliivibrio_sp._A31_bc75__testmultiplegenomes.RAST.CDS.2171, Aliivibrio_sp._A31_bc75__testmultiplegenomes.RAST.CDS.3018, Aliivibrio_sp._A31_bc75__testmultiplegenomes.RAST.CDS.2849, Aliivibrio_sp._A31_bc75__testmultiplegenomes.RAST.CDS.3284, Aliivibrio_sp._A31_bc75__testmultiplegenomes.RAST.CDS.2335, Aliivibrio_sp._A31_bc75__testmultiplegenomes.RAST.CDS.583, Aliivibrio_sp._A31_bc75__testmultiplegenomes.RAST.CDS.3285, Aliivibrio_sp._A31_bc75__testmultiplegenomes.RAST.CDS.3639, Aliivibrio_sp._A31_bc75__testmultiplegenomes.RAST.CDS.584, Aliivibrio_sp._A31_bc75__testmultiplegenomes.RAST.CDS.3019, Aliivibrio_sp._A31_bc75__testmultiplegenomes.RAST.CDS.581, Aliivibrio_sp._A31_bc75__testmultiplegenomes.RAST.CDS.1795, Aliivibrio_sp._A31_bc75__testmultiplegenomes.RAST.CDS.2850

Subsystem: Pentose phosphate pathway